C_beijerinckii_791 (DriesClose/Validation-PaRMMoSaHN): cellulose degradation II (fungi)
Organism: an organism or community that the file does not name
16 reactions and 13 genes.

1. cellobiose glucohydrolase (rxn00020_c0), EC 3.2.1.21
   H2O + CELB -> 2 beta-D-Glucose  (cytosol)
   Genes: HFBJIN_03925 or HFBJIN_19285 or HFBJIN_19315 or HFBJIN_19500 or HFBJIN_20345 or HFBJIN_20565 or HFBJIN_23005 or HFBJIN_23210 or HFBJIN_23570 or HFBJIN_23730 or HFBJIN_24620 or HFBJIN_25475

2. cellobiose glucohydrolase (rxn00222_c0), EC 3.2.1.21
   H2O + CELB -> 2 D-Glucose  (cytosol)
   Genes: HFBJIN_03925 or HFBJIN_19285 or HFBJIN_19315 or HFBJIN_19500 or HFBJIN_20345 or HFBJIN_20565 or HFBJIN_23005 or HFBJIN_23210 or HFBJIN_23570 or HFBJIN_23730 or HFBJIN_24620 or HFBJIN_25475

3. beta-glucosidase (methyl-alpha-D-glucoside) (rxn09978_c0), EC 3.2.1.21
   H2O + alpha-Methyl-D-glucoside <-> D-Glucose + Methanol  (cytosol)
   Genes: HFBJIN_03925 or HFBJIN_19285 or HFBJIN_19315 or HFBJIN_19500 or HFBJIN_20345 or HFBJIN_20565 or HFBJIN_23005 or HFBJIN_23210 or HFBJIN_23570 or HFBJIN_23730 or HFBJIN_24620 or HFBJIN_25475

4. beta-glucosidase (rxn09979_c0), EC 3.2.1.21
   H2O + beta-Methylglucoside <-> D-Glucose + Methanol  (cytosol)
   Genes: HFBJIN_03925 or HFBJIN_19285 or HFBJIN_19315 or HFBJIN_19500 or HFBJIN_20345 or HFBJIN_20565 or HFBJIN_23005 or HFBJIN_23210 or HFBJIN_23570 or HFBJIN_23730 or HFBJIN_24620 or HFBJIN_25475

5. beta-D-Glucosyl-2-coumarinate glucohydrolase (rxn03402_c0), EC 3.2.1.21
   H2O + beta-D-Glucosyl-2-coumarinate -> D-Glucose + 2-Coumarinate  (cytosol)
   Genes: HFBJIN_03925 or HFBJIN_19285 or HFBJIN_19315 or HFBJIN_19500 or HFBJIN_20345 or HFBJIN_20565 or HFBJIN_23005 or HFBJIN_23210 or HFBJIN_23570 or HFBJIN_23730 or HFBJIN_24620 or HFBJIN_25475

6. D-Glucoside glucohydrolase (rxn06403_c0), EC 3.2.1.21
   H2O + D-Glucoside -> D-Glucose + ROH  (cytosol)
   Genes: HFBJIN_03925 or HFBJIN_19285 or HFBJIN_19315 or HFBJIN_19500 or HFBJIN_20345 or HFBJIN_20565 or HFBJIN_23005 or HFBJIN_23210 or HFBJIN_23570 or HFBJIN_23730 or HFBJIN_24620 or HFBJIN_25475

7. Cyanoglycoside glucohydrolase (rxn06823_c0), EC 3.2.1.21
   H2O + Cyanoglycoside -> D-Glucose + Cyanohydrin  (cytosol)
   Genes: HFBJIN_03925 or HFBJIN_19285 or HFBJIN_19315 or HFBJIN_19500 or HFBJIN_20345 or HFBJIN_20565 or HFBJIN_23005 or HFBJIN_23210 or HFBJIN_23570 or HFBJIN_23730 or HFBJIN_24620 or HFBJIN_25475
   KEGG R04949; MetaNetX MNXR109242

8. cellobiose glucohydrolase (rxn15007_c0), EC 3.2.1.21
   H2O + beta-Cellobiose -> 2 beta-D-Glucose  (cytosol)
   Genes: HFBJIN_03925 or HFBJIN_19285 or HFBJIN_19315 or HFBJIN_19500 or HFBJIN_20345 or HFBJIN_20565 or HFBJIN_23005 or HFBJIN_23210 or HFBJIN_23570 or HFBJIN_23730 or HFBJIN_24620 or HFBJIN_25475

9. cellobiose glucohydrolase (rxn15033_c0), EC 3.2.1.21
   H2O + alpha-Cellobiose -> 2 ALPHA-D-GLUCOSE  (cytosol)
   Genes: HFBJIN_03925 or HFBJIN_19285 or HFBJIN_19315 or HFBJIN_19500 or HFBJIN_20345 or HFBJIN_20565 or HFBJIN_23005 or HFBJIN_23210 or HFBJIN_23570 or HFBJIN_23730 or HFBJIN_24620 or HFBJIN_25475

10. Cyanoglycoside glucohydrolase (rxn15501_c0), EC 3.2.1.21
   H2O + Cyanoglycoside -> beta-D-Glucose + Cyanohydrin  (cytosol)
   Genes: HFBJIN_03925 or HFBJIN_19285 or HFBJIN_19315 or HFBJIN_19500 or HFBJIN_20345 or HFBJIN_20565 or HFBJIN_23005 or HFBJIN_23210 or HFBJIN_23570 or HFBJIN_23730 or HFBJIN_24620 or HFBJIN_25475

11. Cyanoglycoside glucohydrolase (rxn15502_c0), EC 3.2.1.21
   H2O + Cyanoglycoside -> Cyanohydrin + ALPHA-D-GLUCOSE  (cytosol)
   Genes: HFBJIN_03925 or HFBJIN_19285 or HFBJIN_19315 or HFBJIN_19500 or HFBJIN_20345 or HFBJIN_20565 or HFBJIN_23005 or HFBJIN_23210 or HFBJIN_23570 or HFBJIN_23730 or HFBJIN_24620 or HFBJIN_25475

12. beta-D-Glucosyl-2-coumarinate glucohydrolase (rxn15505_c0), EC 3.2.1.21
   H2O + beta-D-Glucosyl-2-coumarinate -> beta-D-Glucose + 2-Coumarinate  (cytosol)
   Genes: HFBJIN_03925 or HFBJIN_19285 or HFBJIN_19315 or HFBJIN_19500 or HFBJIN_20345 or HFBJIN_20565 or HFBJIN_23005 or HFBJIN_23210 or HFBJIN_23570 or HFBJIN_23730 or HFBJIN_24620 or HFBJIN_25475

13. beta-D-Glucosyl-2-coumarinate glucohydrolase (rxn15506_c0), EC 3.2.1.21
   H2O + beta-D-Glucosyl-2-coumarinate -> 2-Coumarinate + ALPHA-D-GLUCOSE  (cytosol)
   Genes: HFBJIN_03925 or HFBJIN_19285 or HFBJIN_19315 or HFBJIN_19500 or HFBJIN_20345 or HFBJIN_20565 or HFBJIN_23005 or HFBJIN_23210 or HFBJIN_23570 or HFBJIN_23730 or HFBJIN_24620 or HFBJIN_25475

14. 1,4-beta-D-Glucan glucohydrolase (rxn15575_c0), EC 3.2.1.21
   H2O + Cellulose -> beta-D-Glucose  (cytosol)
   Genes: HFBJIN_03925 or HFBJIN_19285 or HFBJIN_19315 or HFBJIN_19500 or HFBJIN_20345 or HFBJIN_20565 or HFBJIN_23005 or HFBJIN_23210 or HFBJIN_23570 or HFBJIN_23730 or HFBJIN_24620 or HFBJIN_25475

15. Exo-cellobiohydrolase (rxn90111_c0), EC 3.2.1.91
   H2O + Cellotetraose -> 2 CELB  (extracellular space)
   Genes: HFBJIN_03925 or HFBJIN_19500 or HFBJIN_20345 or HFBJIN_23005 or HFBJIN_23210 or HFBJIN_23570 or HFBJIN_23695 or HFBJIN_24620

16. Extracellular cellulose degradation (rxn90112_c0), EC 3.2.1.21
   499 H2O + Cellulose-e0 -> 500 D-Glucose  (extracellular space)
   Genes: HFBJIN_03925 or HFBJIN_19285 or HFBJIN_19315 or HFBJIN_19500 or HFBJIN_20345 or HFBJIN_20565 or HFBJIN_23005 or HFBJIN_23210 or HFBJIN_23570 or HFBJIN_23730 or HFBJIN_24620 or HFBJIN_25475

Genes: HFBJIN_03925, HFBJIN_19285, HFBJIN_19315, HFBJIN_19500, HFBJIN_20345, HFBJIN_20565, HFBJIN_23005, HFBJIN_23210, HFBJIN_23570, HFBJIN_23730, HFBJIN_24620, HFBJIN_25475, HFBJIN_23695